Glutathione Metabolism III (SMP0532086)

Organism: Bacteroides fragilis YCH46
Category: Metabolite Pathway / Metabolic
Propagated by homology from SMP0002032

Summary
The biosynthesis of glutathione starts with the introduction of L-glutamic acid through either a glutamate:sodium symporter, glutamate / aspartate : H+ symporter GltP or a glutamate / aspartate ABC transporter. Once in the cytoplasm, L-glutamice acid reacts with L-cysteine through an ATP glutamate-cysteine ligase resulting in gamma-glutamylcysteine. This compound reacts which Glycine through an ATP driven glutathione synthetase thus catabolizing Glutathione. This compound is metabolized through a spontaneous reaction with an oxidized glutaredoxin resulting in a reduced glutaredoxin and an oxidized glutathione. This compound is reduced by a NADPH glutathione reductase resulting in a glutathione.